Pyruvate metabolism in an organism or community that the file does not name
Subsystem of SRR9274689.asm1 (Gibbons-Lab/2021_microbiome_course_data), a genome-scale metabolic model of an organism or community that the file does not name. It holds 17 reactions and 21 genes.
The model file names no subsystems; reactions are grouped by the subsystem or pathway that their identifiers have in BiGG, VMH, KEGG or MetaCyc, so a group may be only a fragment of its pathway.

1. AADb
   Acetate + ATP <-> Acetyl-adenylate + Diphosphate  (cytosol)
   Genes: k141_19_14

2. AADa
   Acetyl-adenylate + Coenzyme A <-> Acetyl-CoA + AMP  (cytosol)
   Genes: k141_19_14

3. Acetaldehyde dehydrogenase (acetylating), EC 1.2.1.10
   Acetaldehyde + Coenzyme A + Nicotinamide adenine dinucleotide <-> Acetyl-CoA + H+ + Nicotinamide adenine dinucleotide - reduced  (cytosol)
   Genes: k141_19_27 or k141_2_26
   Rhea 23288, 23289; KEGG R00228; MetaNetX MNXR95210

4. Phosphotransacetylase, EC 2.3.1.8
   Acetyl-CoA + Phosphate <-> Acetyl phosphate + Coenzyme A  (cytosol)
   Genes: k141_160_9 or k141_268_42
   Rhea 19521, 19522; KEGG R00230; MetaNetX MNXR103319

5. Acetate kinase, EC 2.7.2.1, 2.7.2.15
   Acetate + ATP <-> Acetyl phosphate + ADP  (cytosol)
   Genes: k141_212_14 or k141_268_41
   Rhea 11352, 11353; KEGG R00315; MetaNetX MNXR95269

6. Succinyl-CoA:acetate CoA transferase, EC 2.8.3.18
   Acetate + Succinyl-CoA <-> Acetyl-CoA + Succinate  (cytosol)
   Genes: k141_237_15
   Rhea 35711, 35712; KEGG R10343; MetaNetX MNXR104636

7. 2-alpha-Hydroxyethylthiamine diphosphate lipoamide
   Hydroxy ethyl Thiamin diphosphate + Lipoamide <-> S-Acetyldihydrolipoamide + Thiamine diphosphate  (cytosol)
   Genes: k141_258_2

8. Acetyl-CoA synthetase, EC 6.2.1.1
   Acetate + ATP + Coenzyme A -> Acetyl-CoA + AMP + Diphosphate  (cytosol)
   Genes: k141_19_14
   Rhea 23176, 23177; KEGG R00235; MetaNetX MNXR95413

9. Aldose reductase (acetol)
   Acetol cytosol + H+ + Nicotinamide adenine dinucleotide phosphate - reduced -> (S)-Propane-1,2-diol + Nicotinamide adenine dinucleotide phosphate  (cytosol)
   MetaNetX MNXR95789

10. D-lactate dehydrogenase, EC 1.1.1.28
   D-Lactate + Nicotinamide adenine dinucleotide <-> H+ + Nicotinamide adenine dinucleotide - reduced + Pyruvate  (cytosol)
   Genes: k141_183_25
   Rhea 16369, 16370; KEGG R00704; MetaNetX MNXR101037

11. Pyruvate formate lyase, EC 2.3.1.54
   Coenzyme A + Pyruvate -> Acetyl-CoA + Formate  (cytosol)
   Genes: k141_270_13 or k141_77_11 or (k141_270_13 and k141_270_14)
   Rhea 11844, 11845; KEGG R00212; MetaNetX MNXR102514

12. Pyruvate flavodoxin oxidoreductase, EC 1.2.7.-, 1.2.7.1
   Coenzyme A + Flavodoxin (oxidized) - obsolete + H+ + Pyruvate -> Acetyl-CoA + CO2 + Flavodoxin (reduced) - obsolete  (cytosol)
   Genes: k141_220_77 or (k141_220_77 and k141_58_33)
   KEGG R10866; MetaNetX MNXR102515

13. Sodium transport out via ABC system, EC 3.6.3.15, 3.6.3.7
   ATP [cytosol] + H2O [cytosol] + Sodium [cytosol] -> ADP [cytosol] + H+ [cytosol] + Sodium [extracellular space] + Phosphate [cytosol]
   Genes: k141_277_15 or (k141_47_40 and k141_47_41)
   Rhea 14633, 14634; MetaNetX MNXR101802

14. Oxaloacetate decarboxylase, EC 1.1.1.38, 1.1.1.40, 4.1.1.3
   H+ + Oxaloacetate -> CO2 + Pyruvate  (cytosol)
   Genes: k141_160_9 or k141_208_15
   Rhea 15641, 15642; KEGG R00217; MetaNetX MNXR102097

15. Oxaloacetate decarboxylase sodium pump
   H+ [cytosol] + 2 Sodium [cytosol] + Oxaloacetate [cytosol] -> CO2 [cytosol] + 2 Sodium [periplasm] + Pyruvate [cytosol]
   Genes: k141_208_15
   MetaNetX MNXR102098

16. Alcohol dehydrogenase  reverse rxn  acetaldehyde   ethanol, EC 1.1.1.1, 1.1.1.71
   Acetaldehyde + H+ + Nicotinamide adenine dinucleotide - reduced <-> Ethanol + Nicotinamide adenine dinucleotide  (cytosol)
   Genes: k141_163_37 or k141_19_27 or k141_227_7
   Rhea 25290, 25291; KEGG R00754; MetaNetX MNXR95725

17. Alcohol dehydrogenase (ethanol), EC 1.1.1.1, 1.1.1.71
   Ethanol + Nicotinamide adenine dinucleotide <-> Acetaldehyde + H+ + Nicotinamide adenine dinucleotide - reduced  (cytosol)
   Genes: k141_163_37 or k141_19_27 or k141_227_7 or k141_2_26
   Rhea 25290, 25291; KEGG R00754; MetaNetX MNXR95725